C4GEM_v3 (hageman/DigiGEM): Nucleotide sugars metabolism
Organism: an organism or community that the file does not name
12 reactions.

1. UDP-glucose pyrophosphorylase (R00289_c), EC 2.7.7.9
   D-Glucose 1-phosphate + UTP -> Pyrophosphate + UDP-glucose  (cytosol)

2. UDP-glucose 6-dehydrogenase, putative (R00286_c), EC 1.1.1.22
   H2O + 2 NAD+ + UDP-glucose -> H+ + 2 NADH + UDP-glucuronate  (cytosol)

3. UDP-glucuronate decarboxylase (R01384_c)
   UDP-glucuronate -> CO2 + UDP-D-xylose  (cytosol)

4. 1,4-beta-D-xylan synthase (R03928_c)
   UDP-D-xylose -> 1,4-beta-D-Xylan + UDP  (cytosol)

5. xylan 1,4-beta-xylosidase (R01433_c)
   1,4-beta-D-Xylan + H2O -> D-Xylose  (cytosol)

6. UDP-glucose 4-epimerase / UDP-galactose 4-epimerase / Galactowaldenase (R00291_c), EC 5.1.3.2
   UDP-glucose <-> UDP-D-galactose  (cytosol)

7. galactose-1-phosphate uridyl transferase-related protein (R00502_c), EC 2.7.7.10
   UTP + alpha-D-Galactose 1-phosphate <-> Pyrophosphate + UDP-D-galactose  (cytosol)

8. UDP-sulfoquinovose synthase / sulfite:UDP-glucose sulfotransferase / sulfolipid biosynthesis protein (SQD1) (R05775_c), EC 3.13.1.1
   HSO3- + UDP-glucose -> H2O + UDP-6-sulfoquinovose  (cytosol)

9. NAD-dependent epimerase/dehydratase family protein (R02771_c), EC 4.2.1.46
   dTDP-glucose -> H2O + dTDP-4-dehydro-6-deoxy-alpha-D-glucose  (cytosol)

10. UDP-glucose 4-epimerase / UDP-galactose 4-epimerase / Galactowaldenase (R02984_c), EC 5.1.3.2
   dTDP-glucose <-> dTDP-galactose  (cytosol)

11. glycosyl hydrolase family 1 protein / beta-glucosidase, putative (BG1) (R04937_c), EC 3.2.1.-
   H2O -> D-Xylose  (cytosol)

12. glycosyl hydrolase family 1 protein / beta-glucosidase, putative (BG1) (R04938_c), EC 3.2.1.-
   H2O -> L-Arabinose  (cytosol)